SRR9220338.asm1 (Gibbons-Lab/2021_microbiome_course_data): Terpenoid backbone biosynthesis
Organism: an organism or community that the file does not name
6 reactions and 4 genes.
The model file names no subsystems; reactions are grouped by the subsystem or pathway that their identifiers have in BiGG, VMH, KEGG or MetaCyc, so a group may be only a fragment of its pathway.

1. MECDPDH4E
   2-C-methyl-D-erythritol 2,4-cyclodiphosphate + Reduced ferredoxin + H+ <=> Oxidized ferredoxin + 1-hydroxy-2-methyl-2-(E)-butenyl 4-diphosphate + H2O  (cytosol)
   Genes: k141_103_62

2. 1-hydroxy-2-methyl-2-(E)-butenyl 4-diphosphate reductase (dmpp), EC 1.17.1.2
   1-hydroxy-2-methyl-2-(E)-butenyl 4-diphosphate + H+ + NADPH => Dimethylallyl diphosphate + H2O + NADP+  (cytosol)
   Genes: k141_270_82

3. 1-hydroxy-2-methyl-2-(E)-butenyl 4-diphosphate reductase (ipdp), EC 1.17.1.2
   1-hydroxy-2-methyl-2-(E)-butenyl 4-diphosphate + H+ + NADPH => H2O + Isopentenyl diphosphate + NADP+  (cytosol)
   Genes: k141_270_82

4. Geranylgeranyltranstransferase, EC 2.5.1.81
   Geranylgeranyl diphosphate + Isopentenyl diphosphate => All trans Pentaprenyl diphosphate + Diphosphate  (cytosol)
   Genes: k141_223_26 or k141_93_36

5. Trans pentaprenyltranstransferase, EC 2.5.1.-
   Isopentenyl diphosphate + All trans Pentaprenyl diphosphate => All trans Hexaprenyl diphosphate + Diphosphate  (cytosol)
   Genes: k141_93_36

6. 2C-methyl-D-erythritol 2,4 cyclodiphosphate dehydratase
   2-C-methyl-D-erythritol 2,4-cyclodiphosphate + NADPH => 1-hydroxy-2-methyl-2-(E)-butenyl 4-diphosphate + H2O + NADP+  (cytosol)
   Genes: k141_103_62

Genes: k141_270_82, k141_223_26, k141_93_36, k141_103_62